S37_minglc_871_04-11-2021 (andreas-wagner-uzh/community-assembly-2022): Amino sugar and nucleotide sugar metabolism
Organism: an organism or community that the file does not name
4 reactions.
The model file names no subsystems; reactions are grouped by the subsystem or pathway that their identifiers have in BiGG, VMH, KEGG or MetaCyc, so a group may be only a fragment of its pathway.

- H2O + Phosphoenolpyruvate + acmana -> Phosphate + acnam in the cytosol. N-Acetylneuraminate pyruvate-lyase (pyruvate-phosphorylating), no gene assigned.
- NADH + H+ + uaccg -> NAD + uamr in the cytosol. UDP-N-acetylmuramate:NADP+ oxidoreductase, no gene assigned.
- Acetyl-CoA + gam -> CoA + N-Acetyl-D-glucosamine in the cytosol. Acetyl-CoA:D-glucosamine N-acetyltransferase, no gene assigned.
- H2O + N-Acetylneuraminate 9-phosphate -> Phosphate + acnam in the cytosol. N-Acetylneuraminate 9-phosphate phosphohydrolase, no gene assigned.